One subsystem of ecModel (SysBioChalmers/EnzymeConstrained_humanModels), a genome-scale metabolic model of Homo sapiens: 67 reactions and 27 genes.

1. (No1)
   ATP [cytosol] + glycerate [cytosol] + 1.3889e-06 prot_Q8IVS8 [extracellular] → 3-phospho-D-glycerate [cytosol] + ADP [cytosol] + H+ [cytosol]
   Genes: GLYCTK

2. HMR_3839, EC 1.1.1.95
   3-phospho-D-glycerate + NAD+ → 3-phosphonooxypyruvate + H+ + NADH  (cytosol)
   Genes: UBAC2

3. (reversible), EC 1.1.1.95
   3-phosphonooxypyruvate + H+ + NADH → 3-phospho-D-glycerate + NAD+  (cytosol)
   Genes: UBAC2

4. (No1)
   3-phosphonooxypyruvate [cytosol] + glutamate [cytosol] + 0.00015873 prot_Q9Y617 [extracellular] → 3-phosphoserine [cytosol] + AKG [cytosol]
   Genes: PSAT1

5. (arm)
   3-phosphoserine + H2O → pmet_HMR_3843  (cytosol)
   Genes: VPS29 or PSPH

6. (No1)
   pmet_HMR_3843 [cytosol] + 3.4549e-07 prot_Q9UBQ0 [extracellular] → Pi [cytosol] + serine [cytosol]
   Genes: VPS29

7. (No1)
   serine [cytosol] + THF [cytosol] + 3.1037e-05 prot_P34896 [extracellular] → 5,10-methylene-THF [cytosol] + glycine [cytosol] + H2O [cytosol]
   Genes: SHMT1

8. (reversible) (No1)
   5,10-methylene-THF [cytosol] + glycine [cytosol] + H2O [cytosol] + 5.5556e-05 prot_P34896 [extracellular] → serine [cytosol] + THF [cytosol]
   Genes: SHMT1

9. (arm)
   serine → pmet_HMR_3883  (cytosol)
   Genes: SDSL or SRR

10. (No1)
   pmet_HMR_3883 [cytosol] + 2.0276e-06 prot_Q96GA7 [extracellular] → H+ [cytosol] + NH3 [cytosol] + pyruvate [cytosol]
   Genes: SDSL

11. (No1)
   pyruvate [cytosol] + serine [cytosol] + 0.0007716 prot_P21549 [extracellular] → alanine [cytosol] + hydroxypyruvate [cytosol]
   Genes: AGXT

12. (reversible) (No1)
   acetate [cytosol] + alanine [cytosol] + 1.5694e-06 prot_Q03154 [extracellular] → H2O [cytosol] + N-acetyl-L-alanine [cytosol]
   Genes: ACY1

13. (No1)
   H2O [cytosol] + N-acetyl-L-alanine [cytosol] + 1.5694e-06 prot_Q03154 [extracellular] → acetate [cytosol] + alanine [cytosol]
   Genes: ACY1

14. (No2)
   pmet_HMR_3883 [cytosol] + 0.00019701 prot_Q9GZT4 [extracellular] → H+ [cytosol] + NH3 [cytosol] + pyruvate [cytosol]
   Genes: SRR

15. (arm)
   serine → pmet_HMR_4200  (cytosol)
   Genes: SDSL or SRR

16. (No1)
   2.0276e-06 prot_Q96GA7 [extracellular] + pmet_HMR_4200 [cytosol] → dehydroalanine [cytosol] + H2O [cytosol]
   Genes: SDSL

17. (arm)
   dehydroalanine + H2O → pmet_HMR_3974  (cytosol)
   Genes: SDSL or SRR

18. (No1)
   2.0276e-06 prot_Q96GA7 [extracellular] + pmet_HMR_3974 [cytosol] → H+ [cytosol] + NH3 [cytosol] + pyruvate [cytosol]
   Genes: SDSL

19. (No2)
   0.00019701 prot_Q9GZT4 [extracellular] + pmet_HMR_3974 [cytosol] → H+ [cytosol] + NH3 [cytosol] + pyruvate [cytosol]
   Genes: SRR

20. (No2)
   0.00019701 prot_Q9GZT4 [extracellular] + pmet_HMR_4200 [cytosol] → dehydroalanine [cytosol] + H2O [cytosol]
   Genes: SRR

21. (No1)
   5 ATP [cytosol] + 5 glutamate [cytosol] + THF [cytosol] + 0.00023742 prot_Q05932 [extracellular] → 5 ADP [cytosol] + 5 Pi [cytosol] + THF-hexaglutamate [cytosol]
   Genes: FPGS

22. (No1)
   5 H2O [cytosol] + THF-hexaglutamate [cytosol] + 5.763e-06 prot_Q92820 [extracellular] → 5 glutamate [cytosol] + THF [cytosol]
   Genes: GGH

23. (No2)
   pmet_HMR_3843 [cytosol] + 3.4549e-07 prot_P78330 [extracellular] → Pi [cytosol] + serine [cytosol]
   Genes: PSPH

24. (reversible) (No1)
   3-phosphoserine [cytosol] + AKG [cytosol] + 3.4722e-05 prot_Q9Y617 [extracellular] → 3-phosphonooxypyruvate [cytosol] + glutamate [cytosol]
   Genes: PSAT1

25. (No1)
   ATP [mitochondria] + glycerate [mitochondria] + 1.3889e-06 prot_Q8IVS8 [extracellular] → 3-phospho-D-glycerate [mitochondria] + ADP [mitochondria] + H+ [mitochondria]
   Genes: GLYCTK

26. (No1)
   aminoacetone [cytosol] + H2O [cytosol] + O2 [cytosol] + 0.00019026 prot_Q16853 [extracellular] → H+ [cytosol] + H2O2 [cytosol] + methylglyoxal [cytosol] + NH3 [cytosol]
   Genes: AOC3

27. (No1)
   H+ [cytosol] + methylglyoxal [cytosol] + NADH [cytosol] + 1.2626e-09 prot_Q9UBQ7 [extracellular] → D-lactaldehyde [cytosol] + NAD+ [cytosol]
   Genes: GRHPR

28. (No1)
   threonine [cytosol] + 2.0276e-06 prot_Q96GA7 [extracellular] → 2-oxobutyrate [cytosol] + H+ [cytosol] + NH3 [cytosol]
   Genes: SDSL

29. (No1)
   dimethylglycine [mitochondria] + FAD [mitochondria] + H2O [mitochondria] + 0.00092593 prot_Q9UI17 [extracellular] → FADH2 [mitochondria] + formaldehyde [mitochondria] + sarcosine [mitochondria]
   Genes: DMGDH

30. (No1)
   alanine [mitochondria] + glyoxalate [mitochondria] + 6.1728e-06 prot_Q9BYV1 [extracellular] → glycine [mitochondria] + pyruvate [mitochondria]
   Genes: AGXT2

31. (arm)
   glycine + H+ + succinyl-CoA → pmet_HMR_4742  (mitochondria)
   Genes: ALAS1 or CPNE7

32. (No1)
   0.00030193 prot_P13196 [extracellular] + pmet_HMR_4742 [mitochondria] → 5-aminolevulinate [mitochondria] + CO2 [mitochondria] + CoA [mitochondria]
   Genes: ALAS1

33. (No2)
   0.00030193 prot_Q9UBL6 [extracellular] + pmet_HMR_4742 [mitochondria] → 5-aminolevulinate [mitochondria] + CO2 [mitochondria] + CoA [mitochondria]
   Genes: CPNE7

34. (No1)
   5,10-methylene-THF [mitochondria] + glycine [mitochondria] + H2O [mitochondria] + 5.5556e-05 prot_P34897 [extracellular] → serine [mitochondria] + THF [mitochondria]
   Genes: SHMT2

35. (reversible) (No1)
   serine [mitochondria] + THF [mitochondria] + 3.1037e-05 prot_P34897 [extracellular] → 5,10-methylene-THF [mitochondria] + glycine [mitochondria] + H2O [mitochondria]
   Genes: SHMT2

36. (No1)
   glycine [mitochondria] + H+ [mitochondria] + lipoamide [mitochondria] + 4.2801e-07 prot_P09622 [extracellular] + 4.2801e-07 prot_P23378 [extracellular] + 4.2801e-07 prot_P23434 [extracellular] + 4.2801e-07 prot_P48728 [extracellular] → CO2 [mitochondria] + S-aminomethyldihydrolipoamide [mitochondria]
   Genes: DLD and GCSH and AMT and GLDC

37. (No1)
   S-aminomethyldihydrolipoamide [mitochondria] + THF [mitochondria] + 3.0899e-07 prot_P09622 [extracellular] + 3.0899e-07 prot_P23378 [extracellular] + 3.0899e-07 prot_P23434 [extracellular] + 3.0899e-07 prot_P48728 [extracellular] → 5,10-methylene-THF [mitochondria] + dihydrolipoamide [mitochondria] + H+ [mitochondria] + NH3 [mitochondria]
   Genes: DLD and GCSH and AMT and GLDC

38. (reversible) (No1)
   dihydrolipoamide [mitochondria] + NAD+ [mitochondria] + 3.0899e-07 prot_P09622 [extracellular] + 3.0899e-07 prot_P23378 [extracellular] + 3.0899e-07 prot_P23434 [extracellular] + 3.0899e-07 prot_P48728 [extracellular] → H+ [mitochondria] + lipoamide [mitochondria] + NADH [mitochondria]
   Genes: DLD and GCSH and AMT and GLDC

39. (No1)
   H+ [mitochondria] + lipoamide [mitochondria] + NADH [mitochondria] + 4.2801e-07 prot_P09622 [extracellular] + 4.2801e-07 prot_P23378 [extracellular] + 4.2801e-07 prot_P23434 [extracellular] + 4.2801e-07 prot_P48728 [extracellular] → dihydrolipoamide [mitochondria] + NAD+ [mitochondria]
   Genes: DLD and GCSH and AMT and GLDC

40. (No1)
   glycine [mitochondria] + H+ [mitochondria] + lipoylprotein [mitochondria] + 3.0899e-07 prot_P09622 [extracellular] + 3.0899e-07 prot_P23378 [extracellular] + 3.0899e-07 prot_P23434 [extracellular] + 3.0899e-07 prot_P48728 [extracellular] → CO2 [mitochondria] + S-aminomethyldihydrolipoylprotein [mitochondria]
   Genes: DLD and GCSH and AMT and GLDC

41. (No1)
   S-aminomethyldihydrolipoylprotein [mitochondria] + THF [mitochondria] + 3.0899e-07 prot_P09622 [extracellular] + 3.0899e-07 prot_P23378 [extracellular] + 3.0899e-07 prot_P23434 [extracellular] + 3.0899e-07 prot_P48728 [extracellular] → 5,10-methylene-THF [mitochondria] + dihydrolipoylprotein [mitochondria] + H+ [mitochondria] + NH3 [mitochondria]
   Genes: DLD and GCSH and AMT and GLDC

42. (reversible) (No1)
   dihydrolipoylprotein [mitochondria] + NAD+ [mitochondria] + 4.8393e-07 prot_P09622 [extracellular] + 4.8393e-07 prot_P23378 [extracellular] + 4.8393e-07 prot_P23434 [extracellular] + 4.8393e-07 prot_P48728 [extracellular] → H+ [mitochondria] + lipoylprotein [mitochondria] + NADH [mitochondria]
   Genes: DLD and GCSH and AMT and GLDC

43. (No1)
   H+ [mitochondria] + lipoylprotein [mitochondria] + NADH [mitochondria] + 8.1699e-07 prot_P09622 [extracellular] + 8.1699e-07 prot_P23378 [extracellular] + 8.1699e-07 prot_P23434 [extracellular] + 8.1699e-07 prot_P48728 [extracellular] → dihydrolipoylprotein [mitochondria] + NAD+ [mitochondria]
   Genes: DLD and GCSH and AMT and GLDC

44. (reversible) (No1)
   acetyl-CoA [mitochondria] + glycine [mitochondria] + 1.5874e-05 prot_O75600 [extracellular] → CoA [mitochondria] + L-2-amino-3-oxobutanoic acid [mitochondria]
   Genes: GCAT

45. (No1)
   CoA [mitochondria] + L-2-amino-3-oxobutanoic acid [mitochondria] + 1.5874e-05 prot_O75600 [extracellular] → acetyl-CoA [mitochondria] + glycine [mitochondria]
   Genes: GCAT

46. (reversible) (arm)
   glycine + succinyl-CoA → pmet_HMR_3939_REV  (mitochondria)
   Genes: ALAS1 or CPNE7

47. (reversible) (No1)
   0.00030193 prot_P13196 [extracellular] + pmet_HMR_3939_REV [mitochondria] → 2-amino-3-oxoadipate [mitochondria] + CoA [mitochondria]
   Genes: ALAS1

48. (arm)
   2-amino-3-oxoadipate + CoA → pmet_HMR_3939  (mitochondria)
   Genes: ALAS1 or CPNE7

49. (No1)
   pmet_HMR_3939 [mitochondria] + 0.00030193 prot_P13196 [extracellular] → glycine [mitochondria] + succinyl-CoA [mitochondria]
   Genes: ALAS1

50. (No2)
   pmet_HMR_3939 [mitochondria] + 0.00030193 prot_Q9UBL6 [extracellular] → glycine [mitochondria] + succinyl-CoA [mitochondria]
   Genes: CPNE7

51. (reversible) (No2)
   0.00030193 prot_Q9UBL6 [extracellular] + pmet_HMR_3939_REV [mitochondria] → 2-amino-3-oxoadipate [mitochondria] + CoA [mitochondria]
   Genes: CPNE7

52. (No1)
   FADH2 [mitochondria] + methacrylyl-CoA [mitochondria] + 6.825e-06 prot_P45954 [extracellular] → FAD [mitochondria] + isobutyryl-CoA [mitochondria]
   Genes: ACADSB

53. (reversible) (No1)
   FAD [mitochondria] + isobutyryl-CoA [mitochondria] + 6.825e-06 prot_P45954 [extracellular] → FADH2 [mitochondria] + methacrylyl-CoA [mitochondria]
   Genes: ACADSB

54. (No1)
   3-methylcrotonyl-CoA [mitochondria] + FADH2 [mitochondria] + 6.825e-06 prot_P45954 [extracellular] → FAD [mitochondria] + isovaleryl-CoA [mitochondria]
   Genes: ACADSB

55. (reversible) (No1)
   FAD [mitochondria] + isovaleryl-CoA [mitochondria] + 2.7778e-05 prot_P45954 [extracellular] → 3-methylcrotonyl-CoA [mitochondria] + FADH2 [mitochondria]
   Genes: ACADSB

56. (No1)
   2-methylbutyryl-CoA [mitochondria] + FAD [mitochondria] + 6.825e-06 prot_P45954 [extracellular] → FADH2 [mitochondria] + tiglyl-CoA [mitochondria]
   Genes: ACADSB

57. (reversible) (No1)
   FADH2 [mitochondria] + tiglyl-CoA [mitochondria] + 6.825e-06 prot_P45954 [extracellular] → 2-methylbutyryl-CoA [mitochondria] + FAD [mitochondria]
   Genes: ACADSB

58. (No1)
   ATP [cytosol] + creatine [cytosol] + 6.6613e-07 prot_P12277 [extracellular] → ADP [cytosol] + creatine-phosphate [cytosol] + H+ [cytosol]
   Genes: CKB

59. (reversible) (No1)
   ADP [cytosol] + creatine-phosphate [cytosol] + H+ [cytosol] + 5.7475e-07 prot_P12277 [extracellular] → ATP [cytosol] + creatine [cytosol]
   Genes: CKB

60. (arm)
   formaldehyde + H+ + NADPH + sarcosine → pmet_HMR_4700  (cytosol)
   Genes: PDPR or DMGDH

61. (No1)
   pmet_HMR_4700 [cytosol] + 0.00092593 prot_Q8NCN5 [extracellular] → dimethylglycine [cytosol] + H2O [cytosol] + NADP+ [cytosol]
   Genes: PDPR

62. (reversible) (arm)
   dimethylglycine + H2O + NADP+ → pmet_HMR_4700_REV  (cytosol)
   Genes: PDPR or DMGDH

63. (reversible) (No1)
   0.00092593 prot_Q8NCN5 [extracellular] + pmet_HMR_4700_REV [cytosol] → formaldehyde [cytosol] + H+ [cytosol] + NADPH [cytosol] + sarcosine [cytosol]
   Genes: PDPR

64. (reversible) (No2)
   0.00092593 prot_Q9UI17 [extracellular] + pmet_HMR_4700_REV [cytosol] → formaldehyde [cytosol] + H+ [cytosol] + NADPH [cytosol] + sarcosine [cytosol]
   Genes: DMGDH

65. (No2)
   pmet_HMR_4700 [cytosol] + 0.00092593 prot_Q9UI17 [extracellular] → dimethylglycine [cytosol] + H2O [cytosol] + NADP+ [cytosol]
   Genes: DMGDH

66. (No1)
   glyoxalate [cytosol] + H+ [cytosol] + NADPH [cytosol] + 3.3029e-06 prot_Q9UBQ7 [extracellular] → glycolate [cytosol] + NADP+ [cytosol]
   Genes: GRHPR

67. (reversible) (No1)
   glycolate [cytosol] + NADP+ [cytosol] + 4.1459e-06 prot_Q9UBQ7 [extracellular] → glyoxalate [cytosol] + H+ [cytosol] + NADPH [cytosol]
   Genes: GRHPR

Genes: UBAC2, GLYCTK, ACADSB, PSAT1, VPS29, PSPH, SHMT1, GCAT, AOC3, GRHPR, SDSL, SRR, ALAS1, CPNE7, AGXT, ACY1, CKB, PDPR, DMGDH, SHMT2, FPGS, GGH, DLD, GCSH, AMT, GLDC, AGXT2

Subsystem: Glycine, serine and threonine metabolism